Reactions with no subsystem in Haliscomenobacter hydrossis DSM 1100 (part 1 of 2)
Subsystem of KBase model GCF_000212735.1, a genome-scale metabolic model of Haliscomenobacter hydrossis DSM 1100. It holds 205 reactions and 215 genes.

1. FACOAL160(ISO) (rxn05250_c0), EC 6.2.1.3
   ATP + CoA + fa6 → PPi + AMP + fa6coa  (cytosol)
   Genes: HALHY_RS16750 and HALHY_RS02340 and HALHY_RS03600 and HALHY_RS22385 and HALHY_RS26725 and HALHY_RS09715 and HALHY_RS27050 and HALHY_RS18335 and HALHY_RS15340 and HALHY_RS16760 and HALHY_RS23235

2. isohexadecanoyl-glycerol-3-phosphate O-acyltransferase (rxn10210_c0), EC 2.3.1.15
   Glycerol-3-phosphate + fa6coa → CoA + 1-isohexadecanoyl-sn-glycerol 3-phosphate  (cytosol)
   Genes: HALHY_RS30455

3. 14-methyl-pentadecanoyl-ACP:[acyl-carrier-protein] transferase (rxn05456_c0), EC 2.3.1.0
   CoA + 2 H+ + 14-methyl-pentadecanoyl-ACP ⇌ fa6coa + ACP  (cytosol)
   Genes: HALHY_RS05475

4. [Acyl-carrier-protein] acetyltransferase (rxn05457_c0)
   CoA + Myristoyl-ACP ⇌ Myristoyl-CoA + ACP  (cytosol)
   Genes: HALHY_RS05475

5. myristoyl-glycerol-3-phosphate O-acyltransferase (rxn10203_c0), EC 2.3.1.15
   Glycerol-3-phosphate + Myristoyl-CoA → CoA + 1-tetradecanoyl-sn-glycerol 3-phosphate  (cytosol)
   Genes: HALHY_RS30455

6. stearyl-ACP:[acyl-carrier-protein] transferase (rxn05459_c0), EC 2.3.1.3
   CoA + H+ + Octodecanoyl-ACP ⇌ strcoa + ACP  (cytosol)
   Genes: HALHY_RS05475

7. 13-methyl-tetra-decanoyl-ACP:[acyl-carrier-protein] transferase (rxn05453_c0), EC 2.3.1.0
   CoA + 2 H+ + 13-methyl-tetra-decanoyl-ACP ⇌ fa3coa + ACP  (cytosol)
   Genes: HALHY_RS05475

8. isopentadecanoyl-glycerol-3-phosphate O-acyltransferase (rxn10208_c0), EC 2.3.1.15
   Glycerol-3-phosphate + fa3coa → CoA + 1-isopentadecanoyl-sn-glycerol 3-phosphate  (cytosol)
   Genes: HALHY_RS30455

9. 2-methylbutanoyl-CoA:[acyl-carrier-protein] transferase (rxn05358_c0), EC 2.3.1.0
   2-Methylbutyryl-CoA + ACP ⇌ CoA + H+ + 2-methylbutyryl-ACP  (cytosol)
   Genes: HALHY_RS05475

10. 4-methyl-3-oxo-hexanoyl-ACP:malonyl-[acyl-carrier-protein] C-acyltransferase (decarboxylating) (rxn05359_c0), EC 2.3.1.0
   Malonyl-acyl-carrierprotein- + 2-methylbutyryl-ACP → CO2 + ACP + 4-methyl-3-oxo-hexanoyl-ACP  (cytosol)
   Genes: HALHY_RS12875 and HALHY_RS26230 and HALHY_RS09720 and HALHY_RS12670 and HALHY_RS30635

11. 2-methylpropionyl-CoA:[acyl-carrier-protein] transferase (rxn05408_c0), EC 2.3.1.0
   Isobutyryl-CoA + ACP ⇌ CoA + H+ + isobutyryl-ACP  (cytosol)
   Genes: HALHY_RS05475

12. 2-methylpropionyl-ACP:malonyl-[acyl-carrier-protein] C-acyltransferase (decarboxylating) (rxn05409_c0), EC 2.3.1.0
   Malonyl-acyl-carrierprotein- + isobutyryl-ACP → CO2 + ACP + 4-methyl-3-oxo-pentanoyl-ACP  (cytosol)
   Genes: HALHY_RS26230 and HALHY_RS12875 and HALHY_RS09720 and HALHY_RS12670 and HALHY_RS30635

13. 14-methyl-hexa-decanoyl-ACP:[acyl-carrier-protein] transferase (rxn05452_c0), EC 2.3.1.0
   CoA + 2 H+ + 14-methyl-hexa-decanoyl-ACP ⇌ fa12coa + ACP  (cytosol)
   Genes: HALHY_RS05475

14. anteisoheptadecanoyl-glycerol-3-phosphate O-acyltransferase (rxn10206_c0), EC 2.3.1.15
   Glycerol-3-phosphate + fa12coa → CoA + 1-anteisoheptadecanoyl-sn-glycerol 3-phosphate  (cytosol)
   Genes: HALHY_RS30455

15. anteisoheptadecanoyl-1-acylglycerol-3-phosphate O-acyltransferase (rxn10215_c0), EC 2.3.1.51
   fa12coa + 1-anteisoheptadecanoyl-sn-glycerol 3-phosphate → CoA + H+ + 1,2-dianteisoheptadecanoyl-sn-glycerol 3-phosphate  (cytosol)

16. anteisoheptadecanoyl-Diacylglycerol kinase (rxn10254_c0), EC 2.7.1.107
   ATP + 1,2-Dianteisoheptadecanoyl-sn-glycerol ⇌ ADP + 1,2-dianteisoheptadecanoyl-sn-glycerol 3-phosphate  (cytosol)
   Genes: HALHY_RS06430

17. anteisoheptadecanoyl-phosphatidate cytidylyltransferase (rxn10221_c0), EC 2.7.7.41
   CTP + 1,2-dianteisoheptadecanoyl-sn-glycerol 3-phosphate ⇌ PPi + H+ + CDP-1,2-dianteisoheptadecanoylglycerol  (cytosol)
   Genes: HALHY_RS22815

18. anteisoheptadecanoyl-CDPdiacylglycerol-serine O-phosphatidyltransferase (rxn10227_c0), EC 2.7.8.8
   L-Serine + CDP-1,2-dianteisoheptadecanoylglycerol → CMP + 2 H+ + Dianteisoheptadecanoylphosphatidylserine  (cytosol)
   Genes: HALHY_RS14825

19. anteisoheptadecanoyl-phosphatidylserine decarboxylase (rxn10233_c0), EC 4.1.1.65
   2 H+ + Dianteisoheptadecanoylphosphatidylserine ⇌ CO2 + Dianteisoheptadecanoylphosphatidylethanolamine  (cytosol)
   Genes: HALHY_RS22810

20. GramNegativeBiomass auto biomass (bio1_biomass)
   35.5403 H2O + 40.1102 ATP + 0.00309647 NAD + 0.00309647 NADP + 0.00309647 CoA + 0.00309647 FAD + 0.00309647 Pyridoxal phosphate + 0.00309647 S-Adenosyl-L-methionine + 0.219088 L-Glutamate + 0.00309647 Heme + 0.00309647 Mn2+ + 0.50987 Glycine + 0.00309647 Zn2+ + 0.427934 L-Alanine + 0.135407 GTP + 0.285438 L-Lysine + 0.200831 L-Aspartate + 0.00309647 GSH + 0.00309647 Sulfate + 0.246697 L-Arginine + 0.0841036 CTP + 0.219088 L-Glutamine + 0.179456 L-Serine + 0.00309647 TPP + 0.00309647 Cu2+ + 0.127801 L-Methionine + 0.0908319 UTP + 0.00309647 Ca2+ + 0.0472019 L-Tryptophan + 0.154519 L-Phenylalanine + 0.120677 L-Tyrosine + 0.0761465 L-Cysteine + 0.00309647 Tetrahydrofolate + 0.00309647 Cl- + 0.375389 L-Leucine + 0.0169504 dATP + 0.00309647 Putrescine + 0.0792636 L-Histidine + 0.184355 L-Proline + 0.200831 L-Asparagine + 0.00309647 Co2+ + 0.352233 L-Valine + 0.211073 L-Threonine + 0.00309647 Calomide + 0.00309647 10-Formyltetrahydrofolate + 0.00309647 K+ + 0.00309647 Riboflavin + 0.0150919 dGTP + 0.00309647 Mg + 0.00309647 Spermidine + 0.241799 L-Isoleucine + 0.00309647 5-Methyltetrahydrofolate + 0.0150919 dCTP + 0.0169504 TTP + 0.00309647 Siroheme + 0.0250106 Bactoprenyl diphosphate + 0.00309647 Fe2+ + 0.00309647 fe3 + 0.00309647 ACP + 0.00309647 2-Demethylmenaquinone 8 + 0.0250106 core oligosaccharide lipid A + 0.00309647 Menaquinone 8 + 0.010648 phosphatidylethanolamine dioctadecanoyl + 0.010648 Phosphatidylglycerol dioctadecanoyl + 0.00309647 Ubiquinone-8 + 0.0250106 Peptidoglycan polymer (n subunits) + 0.010648 Diisoheptadecanoylphosphatidylethanolamine + 0.010648 Dianteisoheptadecanoylphosphatidylethanolamine + 0.010648 Diisoheptadecanoylphosphatidylglycerol + 0.010648 Dianteisoheptadecanoylphosphatidylglycerol + 0.010648 Stearoylcardiolipin (B. subtilis) + 0.010648 Isoheptadecanoylcardiolipin (B. subtilis) + 0.010648 Anteisoheptadecanoylcardiolipin (B. subtilis) + Protein biosynthesis + DNA replication + RNA transcription → 40 ADP + 39.9969 Phosphate + 0.484603 PPi + 40 H+ + 0.00309647 Dimethylbenzimidazole + 0.00309647 Cobinamide + Biomass + 0.00309647 apo-ACP + 0.0250106 Peptidoglycan polymer (n-1 subunits)  (cytosol)

21. Peptidoglycan subunit synthesis (rxn10199_c0)
   Undecaprenyl-diphospho-N-acetylmuramoyl--N-acetylglucosamine-L-ala-D-glu-meso-2-6-diaminopimeloyl-D-ala-D-ala + Peptidoglycan polymer (n-1 subunits) ⇌ Bactoprenyl diphosphate + Peptidoglycan polymer (n subunits)  (cytosol)
   Genes: HALHY_RS18185 and HALHY_RS15315 and HALHY_RS08660

22. anteisoheptadecanoyl-CDPdiacylglycerol:sn-glycerol-3-phosphate 3-phosphatidyltransferase (rxn10260_c0), EC 2.7.8.5
   Glycerol-3-phosphate + CDP-1,2-dianteisoheptadecanoylglycerol ⇌ CMP + Dianteisoheptadecanoylphosphatidylglycerophosphate  (cytosol)
   Genes: HALHY_RS08100

23. anteisoheptadecanoyl-Phosphatidylglycerophosphate phosphohydrolase (rxn10266_c0), EC 3.1.3.27
   H2O + Dianteisoheptadecanoylphosphatidylglycerophosphate → Phosphate + H+ + Dianteisoheptadecanoylphosphatidylglycerol  (cytosol)

24. anteisoheptadecanoyl-cardiolipin synthase (rxn10338_c0)
   2 Dianteisoheptadecanoylphosphatidylglycerol → Glycerol + Anteisoheptadecanoylcardiolipin (B. subtilis)  (cytosol)

25. 12-methyl-tetra-decanoyl-ACP:[acyl-carrier-protein] transferase (rxn05451_c0), EC 2.3.1.0
   CoA + 2 H+ + 12-methyl-tetra-decanoyl-ACP ⇌ fa4coa + ACP  (cytosol)
   Genes: HALHY_RS05475

26. anteisopentadecanoyl-glycerol-3-phosphate O-acyltransferase (rxn10209_c0), EC 2.3.1.15
   Glycerol-3-phosphate + fa4coa → CoA + 1-anteisopentadecanoyl-sn-glycerol 3-phosphate  (cytosol)
   Genes: HALHY_RS30455

27. 12-methyl-tridecanoyl-ACP:[acyl-carrier-protein] transferase (rxn05455_c0), EC 2.3.1.0
   CoA + 2 H+ + 12-methyl-tridecanoyl-ACP ⇌ fa1coa + ACP  (cytosol)
   Genes: HALHY_RS05475

28. isotetradecanoyl-glycerol-3-phosphate O-acyltransferase (rxn10207_c0), EC 2.3.1.15
   Glycerol-3-phosphate + fa1coa → CoA + 1-isotetradecanoyl-sn-glycerol 3-phosphate  (cytosol)
   Genes: HALHY_RS30455

29. 15-methyl-hexa-decanoyl-ACP:[acyl-carrier-protein] transferase (rxn05454_c0), EC 2.3.1.0
   CoA + 2 H+ + 15-methyl-hexa-decanoyl-ACP ⇌ fa11coa + ACP  (cytosol)
   Genes: HALHY_RS05475

30. isoheptadecanoyl-glycerol-3-phosphate O-acyltransferase (rxn10205_c0), EC 2.3.1.15
   Glycerol-3-phosphate + fa11coa → CoA + 1-isoheptadecanoyl-sn-glycerol 3-phosphate  (cytosol)
   Genes: HALHY_RS30455

31. isoheptadecanoyl-1-acylglycerol-3-phosphate O-acyltransferase (rxn10214_c0), EC 2.3.1.51
   fa11coa + 1-isoheptadecanoyl-sn-glycerol 3-phosphate → CoA + H+ + 1,2-diisoheptadecanoyl-sn-glycerol 3-phosphate  (cytosol)

32. isoheptadecanoyl-Diacylglycerol kinase (rxn10253_c0), EC 2.7.1.107
   ATP + 1,2-Diisoheptadecanoyl-sn-glycerol ⇌ ADP + 1,2-diisoheptadecanoyl-sn-glycerol 3-phosphate  (cytosol)
   Genes: HALHY_RS06430

33. isoheptadecanoyl-phosphatidate cytidylyltransferase (rxn10220_c0), EC 2.7.7.41
   CTP + 1,2-diisoheptadecanoyl-sn-glycerol 3-phosphate ⇌ PPi + H+ + CDP-1,2-diisoheptadecanoylglycerol  (cytosol)
   Genes: HALHY_RS22815

34. isoheptadecanoyl-CDPdiacylglycerol-serine O-phosphatidyltransferase (rxn10226_c0), EC 2.7.8.8
   L-Serine + CDP-1,2-diisoheptadecanoylglycerol → CMP + 2 H+ + Diisoheptadecanoylphosphatidylserine  (cytosol)
   Genes: HALHY_RS14825

35. isoheptadecanoyl-phosphatidylserine decarboxylase (rxn10232_c0), EC 4.1.1.65
   2 H+ + Diisoheptadecanoylphosphatidylserine ⇌ CO2 + Diisoheptadecanoylphosphatidylethanolamine  (cytosol)
   Genes: HALHY_RS22810

36. isoheptadecanoyl-CDPdiacylglycerol:sn-glycerol-3-phosphate 3-phosphatidyltransferase (rxn10259_c0), EC 2.7.8.5
   Glycerol-3-phosphate + CDP-1,2-diisoheptadecanoylglycerol ⇌ CMP + Diisoheptadecanoylphosphatidylglycerophosphate  (cytosol)
   Genes: HALHY_RS08100

37. isoheptadecanoyl-Phosphatidylglycerophosphate phosphohydrolase (rxn10265_c0), EC 3.1.3.27
   H2O + Diisoheptadecanoylphosphatidylglycerophosphate → Phosphate + H+ + Diisoheptadecanoylphosphatidylglycerol  (cytosol)

38. isoheptadecanoyl-cardiolipin synthase (rxn10337_c0)
   2 Diisoheptadecanoylphosphatidylglycerol → Glycerol + Isoheptadecanoylcardiolipin (B. subtilis)  (cytosol)

39. 3-methylbutanoyl-CoA:[acyl-carrier-protein] transferase (rxn05383_c0), EC 2.3.1.0
   Isovaleryl-CoA + ACP ⇌ CoA + H+ + isovaleryl-ACP  (cytosol)
   Genes: HALHY_RS05475

40. 3-methylbutanoyl-ACP:malonyl-[acyl-carrier-protein] C-acyltransferase (decarboxylating) (rxn05384_c0), EC 2.3.1.0
   Malonyl-acyl-carrierprotein- + isovaleryl-ACP → CO2 + ACP + 5-methyl-3-oxo-hexanoyl-ACP  (cytosol)
   Genes: HALHY_RS12875 and HALHY_RS26230 and HALHY_RS09720 and HALHY_RS12670 and HALHY_RS30635

41. 5-methyl-3-oxo-hexanoyl-ACP:NADP+ oxidoreductase (rxn05385_c0), EC 1.1.1.0
   NADPH + H+ + 5-methyl-3-oxo-hexanoyl-ACP ⇌ NADP + 5-methyl-3-hydroxy-hexanoyl-ACP  (cytosol)
   Genes: HALHY_RS03765 and HALHY_RS01055 and HALHY_RS18775 and HALHY_RS22555 and HALHY_RS26360 and HALHY_RS09740 and HALHY_RS22380 and HALHY_RS30670 and HALHY_RS13500

42. 5-methyl-3-hydroxy-hexanoyl-ACP hydro-lyase (rxn05386_c0), EC 4.2.1.0
   5-methyl-3-hydroxy-hexanoyl-ACP → H2O + 5-methyl-trans-hex-2-enoyl-ACP  (cytosol)

43. 5-methyl-trans-hex-2-enoyl-ACP:NAD+ oxidoreductase (A-specific) (rxn05439_c0), EC 1.3.1.0
   NADH + H+ + 5-methyl-trans-hex-2-enoyl-ACP → NAD + 5-methyl-hexanoyl-ACP  (cytosol)
   Genes: HALHY_RS22620

44. 5-methyl-hexanoyl-ACP:malonyl-[acyl-carrier-protein] C-acyltransferase (decarboxylating) (rxn05388_c0), EC 2.3.1.0
   Malonyl-acyl-carrierprotein- + 5-methyl-hexanoyl-ACP → CO2 + ACP + 7-methyl-3-oxo-octanoyl-ACP  (cytosol)
   Genes: HALHY_RS26230 and HALHY_RS12875 and HALHY_RS09720 and HALHY_RS12670 and HALHY_RS30635

45. 7-methyl-3-oxo-octanoyl-ACP:NADP+ oxidoreductase (rxn05389_c0), EC 1.1.1.0
   NADPH + H+ + 7-methyl-3-oxo-octanoyl-ACP ⇌ NADP + 7-methyl-3-hydroxy-octanoyl-ACP  (cytosol)
   Genes: HALHY_RS03765 and HALHY_RS01055 and HALHY_RS18775 and HALHY_RS22555 and HALHY_RS26360 and HALHY_RS09740 and HALHY_RS22380 and HALHY_RS30670 and HALHY_RS13500

46. 7-methyl-3-hydroxy-octanoyl-ACP hydro-lyase (rxn05390_c0), EC 4.2.1.0
   7-methyl-3-hydroxy-octanoyl-ACP → H2O + 7-methyl-trans-oct-2-enoyl-ACP  (cytosol)

47. 7-methyl-trans-oct-2-enoyl-ACP:NAD+ oxidoreductase (A-specific) (rxn05440_c0), EC 1.3.1.0
   NADH + H+ + 7-methyl-trans-oct-2-enoyl-ACP → NAD + 7-methyl-octanoyl-ACP  (cytosol)
   Genes: HALHY_RS22620

48. 7-methyl-octanoyl-ACP:malonyl-[acyl-carrier-protein] C-acyltransferase (decarboxylating) (rxn05392_c0), EC 2.3.1.0
   Malonyl-acyl-carrierprotein- + 7-methyl-octanoyl-ACP → CO2 + ACP + 9-methyl-3-oxo-decanoyl-ACP  (cytosol)
   Genes: HALHY_RS26230 and HALHY_RS12875 and HALHY_RS09720 and HALHY_RS12670 and HALHY_RS30635

49. 9-methyl-3-oxo-decanoyl-ACP:NADP+ oxidoreductase (rxn05393_c0), EC 1.1.1.0
   NADPH + H+ + 9-methyl-3-oxo-decanoyl-ACP ⇌ NADP + 9-methyl-3-hydroxy-decanoyl-ACP  (cytosol)
   Genes: HALHY_RS03765 and HALHY_RS01055 and HALHY_RS18775 and HALHY_RS22555 and HALHY_RS26360 and HALHY_RS09740 and HALHY_RS22380 and HALHY_RS30670 and HALHY_RS13500

50. 9-methyl-3-hydroxy-decanoyl-ACP hydro-lyase (rxn05394_c0), EC 4.2.1.0
   9-methyl-3-hydroxy-decanoyl-ACP → H2O + 9-methyl-trans-dec-2-enoyl-ACP  (cytosol)

51. 9-methyl-trans-dec-2-enoyl-ACP:NAD+ oxidoreductase (A-specific) (rxn05441_c0), EC 1.3.1.0
   NADH + H+ + 9-methyl-trans-dec-2-enoyl-ACP → NAD + 9-methyl-decanoyl-ACP  (cytosol)
   Genes: HALHY_RS22620

52. 9-methyl-decanoyl-ACP:malonyl-[acyl-carrier-protein] C-acyltransferase (decarboxylating) (rxn05396_c0), EC 2.3.1.0
   Malonyl-acyl-carrierprotein- + 9-methyl-decanoyl-ACP → CO2 + ACP + 11-methyl-3-oxo-dodecanoyl-ACP  (cytosol)
   Genes: HALHY_RS12875 and HALHY_RS26230 and HALHY_RS09720 and HALHY_RS12670 and HALHY_RS30635

53. 11-methyl-3-oxo-dodecanoyl-ACP:NADP+ oxidoreductase (rxn05397_c0), EC 1.1.1.0
   NADPH + H+ + 11-methyl-3-oxo-dodecanoyl-ACP ⇌ NADP + 11-methyl-3-hydroxy-dodecanoyl-ACP  (cytosol)
   Genes: HALHY_RS03765 and HALHY_RS01055 and HALHY_RS18775 and HALHY_RS22555 and HALHY_RS26360 and HALHY_RS09740 and HALHY_RS22380 and HALHY_RS30670 and HALHY_RS13500

54. 11-methyl-3-hydroxy-dodecanoyl-ACP hydro-lyase (rxn05398_c0), EC 4.2.1.0
   11-methyl-3-hydroxy-dodecanoyl-ACP → H2O + 11-methyl-trans-dodec-2-enoyl-ACP  (cytosol)

55. 11-methyl-trans-dodec-2-enoyl-ACP:NAD+ oxidoreductase (A-specific) (rxn05442_c0), EC 1.3.1.0
   NADH + H+ + 11-methyl-trans-dodec-2-enoyl-ACP → NAD + 11-methyl-dodecanoyl-ACP  (cytosol)
   Genes: HALHY_RS22620

56. 11-methyl-dodecanoyl-ACP:malonyl-[acyl-carrier-protein] C-acyltransferase (decarboxylating) (rxn05400_c0), EC 2.3.1.0
   Malonyl-acyl-carrierprotein- + 11-methyl-dodecanoyl-ACP → CO2 + ACP + 13-methyl-3-oxo-tetra-decanoyl-ACP  (cytosol)
   Genes: HALHY_RS12875 and HALHY_RS26230 and HALHY_RS09720 and HALHY_RS12670 and HALHY_RS30635

57. 13-methyl-3-oxo-tetra-decanoyl-ACP:NADP+ oxidoreductase (rxn05401_c0), EC 1.1.1.0
   NADPH + H+ + 13-methyl-3-oxo-tetra-decanoyl-ACP ⇌ NADP + 13-methyl-3-hydroxy-tetra-decanoyl-ACP  (cytosol)
   Genes: HALHY_RS03765 and HALHY_RS01055 and HALHY_RS18775 and HALHY_RS22555 and HALHY_RS26360 and HALHY_RS09740 and HALHY_RS22380 and HALHY_RS30670 and HALHY_RS13500

58. 13-methyl-3-hydroxy-tetra-decanoyl-ACP hydro-lyase (rxn05402_c0), EC 4.2.1.0
   13-methyl-3-hydroxy-tetra-decanoyl-ACP → H2O + 13-methyl-trans-tetra-dec-2-enoyl-ACP  (cytosol)

59. 13-methyl-trans-tetra-dec-2-enoyl-ACP:NAD+ oxidoreductase (A-specific) (rxn05443_c0), EC 1.3.1.0
   NADH + H+ + 13-methyl-trans-tetra-dec-2-enoyl-ACP → NAD + 13-methyl-tetra-decanoyl-ACP  (cytosol)
   Genes: HALHY_RS22620

60. 13-methyl-tetra-decanoyl-ACP:malonyl-[acyl-carrier-protein] C-acyltransferase (decarboxylating) (rxn05404_c0), EC 2.3.1.0
   Malonyl-acyl-carrierprotein- + 13-methyl-tetra-decanoyl-ACP → CO2 + ACP + 15-methyl-3-oxo-hexa-decanoyl-ACP  (cytosol)
   Genes: HALHY_RS26230 and HALHY_RS12875 and HALHY_RS09720 and HALHY_RS12670 and HALHY_RS30635

61. 15-methyl-3-oxo-hexa-decanoyl-ACP:NADP+ oxidoreductase (rxn05405_c0), EC 1.1.1.0
   NADPH + H+ + 15-methyl-3-oxo-hexa-decanoyl-ACP ⇌ NADP + 15-methyl-3-hydroxy-hexa-decanoyl-ACP  (cytosol)
   Genes: HALHY_RS03765 and HALHY_RS01055 and HALHY_RS18775 and HALHY_RS22555 and HALHY_RS26360 and HALHY_RS09740 and HALHY_RS22380 and HALHY_RS30670 and HALHY_RS13500

62. 15-methyl-3-hydroxy-hexa-decanoyl-ACP hydro-lyase (rxn05406_c0), EC 4.2.1.0
   15-methyl-3-hydroxy-hexa-decanoyl-ACP → H2O + 15-methyl-trans-hexa-dec-2-enoyl-ACP  (cytosol)

63. 15-methyl-trans-hexa-dec-2-enoyl-ACP:NAD+ oxidoreductase (A-specific) (rxn05444_c0), EC 1.3.1.0
   NADH + H+ + 15-methyl-trans-hexa-dec-2-enoyl-ACP → NAD + 15-methyl-hexa-decanoyl-ACP  (cytosol)
   Genes: HALHY_RS22620

64. 4-methyl-3-oxo-pentanoyl-ACP:NADP+ oxidoreductase (rxn05410_c0), EC 1.1.1.0
   NADPH + H+ + 4-methyl-3-oxo-pentanoyl-ACP ⇌ NADP + 4-methyl-3-hydroxy-pentanoyl-ACP  (cytosol)
   Genes: HALHY_RS03765 and HALHY_RS01055 and HALHY_RS18775 and HALHY_RS22555 and HALHY_RS26360 and HALHY_RS09740 and HALHY_RS22380 and HALHY_RS30670 and HALHY_RS13500

65. 4-methyl-3-oxo-hexanoyl-ACP:NADP+ oxidoreductase (rxn05360_c0), EC 1.1.1.0
   NADPH + H+ + 4-methyl-3-oxo-hexanoyl-ACP ⇌ NADP + 4-methyl-3-hydroxy-hexanoyl-ACP  (cytosol)
   Genes: HALHY_RS03765 and HALHY_RS01055 and HALHY_RS18775 and HALHY_RS22555 and HALHY_RS26360 and HALHY_RS09740 and HALHY_RS22380 and HALHY_RS30670 and HALHY_RS13500

66. 4-methyl-3-hydroxy-hexanoyl-ACP hydro-lyase (rxn05361_c0), EC 4.2.1.0
   4-methyl-3-hydroxy-hexanoyl-ACP → H2O + 4-methyl-trans-hex-2-enoyl-ACP  (cytosol)

67. 4-methyl-trans-hex-2-enoyl-ACP:NAD+ oxidoreductase (A-specific) (rxn05433_c0), EC 1.3.1.0
   NADH + H+ + 4-methyl-trans-hex-2-enoyl-ACP → NAD + 4-methyl-hexanoyl-ACP  (cytosol)
   Genes: HALHY_RS22620

68. 4-methyl-hexanoyl-ACP:malonyl-[acyl-carrier-protein] C-acyltransferase (decarboxylating) (rxn05363_c0), EC 2.3.1.0
   Malonyl-acyl-carrierprotein- + 4-methyl-hexanoyl-ACP → CO2 + ACP + 6-methyl-3-oxo-octanoyl-ACP  (cytosol)
   Genes: HALHY_RS12875 and HALHY_RS26230 and HALHY_RS09720 and HALHY_RS12670 and HALHY_RS30635

69. 6-methyl-3-oxo-octanoyl-ACP:NADP+ oxidoreductase (rxn05364_c0), EC 1.1.1.0
   NADPH + H+ + 6-methyl-3-oxo-octanoyl-ACP ⇌ NADP + 6-methyl-3-hydroxy-octanoyl-ACP  (cytosol)
   Genes: HALHY_RS03765 and HALHY_RS01055 and HALHY_RS18775 and HALHY_RS22555 and HALHY_RS26360 and HALHY_RS09740 and HALHY_RS22380 and HALHY_RS30670 and HALHY_RS13500

70. 6-methyl-3-hydroxy-octanoyl-ACP hydro-lyase (rxn05365_c0), EC 4.2.1.0
   6-methyl-3-hydroxy-octanoyl-ACP → H2O + 6-methyl-trans-oct-2-enoyl-ACP  (cytosol)

71. 6-methyl-trans-oct-2-enoyl-ACP:NAD+ oxidoreductase (A-specific) (rxn05434_c0), EC 1.3.1.0
   NADH + H+ + 6-methyl-trans-oct-2-enoyl-ACP → NAD + 6-methyl-octanoyl-ACP  (cytosol)
   Genes: HALHY_RS22620

72. 6-methyl-octanoyl-ACP:malonyl-[acyl-carrier-protein] C-acyltransferase (decarboxylating) (rxn05367_c0), EC 2.3.1.0
   Malonyl-acyl-carrierprotein- + 6-methyl-octanoyl-ACP → CO2 + ACP + 8-methyl-3-oxo-decanoyl-ACP  (cytosol)
   Genes: HALHY_RS26230 and HALHY_RS12875 and HALHY_RS09720 and HALHY_RS12670 and HALHY_RS30635

73. 8-methyl-3-oxo-decanoyl-ACP:NADP+ oxidoreductase (rxn05368_c0), EC 1.1.1.0
   NADPH + H+ + 8-methyl-3-oxo-decanoyl-ACP ⇌ NADP + 8-methyl-3-hydroxy-decanoyl-ACP  (cytosol)
   Genes: HALHY_RS03765 and HALHY_RS01055 and HALHY_RS18775 and HALHY_RS22555 and HALHY_RS26360 and HALHY_RS09740 and HALHY_RS22380 and HALHY_RS30670 and HALHY_RS13500

74. 8-methyl-3-hydroxy-decanoyl-ACP hydro-lyase (rxn05369_c0), EC 4.2.1.0
   8-methyl-3-hydroxy-decanoyl-ACP → H2O + 8-methyl-trans-dec-2-enoyl-ACP  (cytosol)

75. 8-methyl-trans-dec-2-enoyl-ACP:NAD+ oxidoreductase (A-specific) (rxn05435_c0), EC 1.3.1.0
   NADH + H+ + 8-methyl-trans-dec-2-enoyl-ACP → NAD + 8-methyl-decanoyl-ACP  (cytosol)
   Genes: HALHY_RS22620

76. 8-methyl-decanoyl-ACP:malonyl-[acyl-carrier-protein] C-acyltransferase (decarboxylating) (rxn05371_c0), EC 2.3.1.0
   Malonyl-acyl-carrierprotein- + 8-methyl-decanoyl-ACP → CO2 + ACP + 10-methyl-3-oxo-dodecanoyl-ACP  (cytosol)
   Genes: HALHY_RS12875 and HALHY_RS26230 and HALHY_RS09720 and HALHY_RS12670 and HALHY_RS30635

77. 10-methyl-3-oxo-dodecanoyl-ACP:NADP+ oxidoreductase (rxn05372_c0), EC 1.1.1.0
   NADPH + H+ + 10-methyl-3-oxo-dodecanoyl-ACP ⇌ NADP + 10-methyl-3-hydroxy-dodecanoyl-ACP  (cytosol)
   Genes: HALHY_RS03765 and HALHY_RS01055 and HALHY_RS18775 and HALHY_RS22555 and HALHY_RS26360 and HALHY_RS09740 and HALHY_RS22380 and HALHY_RS30670 and HALHY_RS13500

78. 10-methyl-3-hydroxy-dodecanoyl-ACP hydro-lyase (rxn05373_c0), EC 4.2.1.0
   10-methyl-3-hydroxy-dodecanoyl-ACP → H2O + 10-methyl-trans-dodec-2-enoyl-ACP  (cytosol)

79. 10-methyl-trans-dodec-2-enoyl-ACP:NAD+ oxidoreductase (A-specific) (rxn05436_c0), EC 1.3.1.0
   NADH + H+ + 10-methyl-trans-dodec-2-enoyl-ACP → NAD + 10-methyl-dodecanoyl-ACP  (cytosol)
   Genes: HALHY_RS22620

80. 10-methyl-dodecanoyl-ACP:malonyl-[acyl-carrier-protein] C-acyltransferase (decarboxylating) (rxn05375_c0), EC 2.3.1.0
   Malonyl-acyl-carrierprotein- + 10-methyl-dodecanoyl-ACP → CO2 + ACP + 12-methyl-3-oxo-tetra-decanoyl-ACP  (cytosol)
   Genes: HALHY_RS12875 and HALHY_RS26230 and HALHY_RS09720 and HALHY_RS12670 and HALHY_RS30635

81. 12-methyl-3-oxo-tetra-decanoyl-ACP:NADP+ oxidoreductase (rxn05376_c0), EC 1.1.1.0
   NADPH + H+ + 12-methyl-3-oxo-tetra-decanoyl-ACP ⇌ NADP + 12-methyl-3-hydroxy-tetra-decanoyl-ACP  (cytosol)
   Genes: HALHY_RS03765 and HALHY_RS01055 and HALHY_RS18775 and HALHY_RS22555 and HALHY_RS26360 and HALHY_RS09740 and HALHY_RS22380 and HALHY_RS30670 and HALHY_RS13500

82. 12-methyl-3-hydroxy-tetra-decanoyl-ACP hydro-lyase (rxn05377_c0), EC 4.2.1.0
   12-methyl-3-hydroxy-tetra-decanoyl-ACP → H2O + 12-methyl-trans-tetra-dec-2-enoyl-ACP  (cytosol)

83. 12-methyl-trans-tetra-dec-2-enoyl-ACP:NAD+ oxidoreductase (A-specific) (rxn05437_c0), EC 1.3.1.0
   NADH + H+ + 12-methyl-trans-tetra-dec-2-enoyl-ACP → NAD + 12-methyl-tetra-decanoyl-ACP  (cytosol)
   Genes: HALHY_RS22620

84. 12-methyl-tetra-decanoyl-ACP:malonyl-[acyl-carrier-protein] C-acyltransferase (decarboxylating) (rxn05379_c0), EC 2.3.1.0
   Malonyl-acyl-carrierprotein- + 12-methyl-tetra-decanoyl-ACP → CO2 + ACP + 14-methyl-3-oxo-hexa-decanoyl-ACP  (cytosol)
   Genes: HALHY_RS12875 and HALHY_RS26230 and HALHY_RS09720 and HALHY_RS12670 and HALHY_RS30635

85. 14-methyl-3-oxo-hexa-decanoyl-ACP:NADP+ oxidoreductase (rxn05380_c0), EC 1.1.1.0
   NADPH + H+ + 14-methyl-3-oxo-hexa-decanoyl-ACP ⇌ NADP + 14-methyl-3-hydroxy-hexa-decanoyl-ACP  (cytosol)
   Genes: HALHY_RS03765 and HALHY_RS01055 and HALHY_RS18775 and HALHY_RS22555 and HALHY_RS26360 and HALHY_RS09740 and HALHY_RS22380 and HALHY_RS30670 and HALHY_RS13500

86. 14-methyl-3-hydroxy-hexa-decanoyl-ACP hydro-lyase (rxn05381_c0), EC 4.2.1.0
   14-methyl-3-hydroxy-hexa-decanoyl-ACP → H2O + 14-methyl-trans-hexa-dec-2-enoyl-ACP  (cytosol)

87. 14-methyl-trans-hexa-dec-2-enoyl-ACP:NAD+ oxidoreductase (A-specific) (rxn05438_c0), EC 1.3.1.0
   NADH + H+ + 14-methyl-trans-hexa-dec-2-enoyl-ACP → NAD + 14-methyl-hexa-decanoyl-ACP  (cytosol)
   Genes: HALHY_RS22620

88. anteisoheptadecanoyl-lipoteichoic acid synthesis (n=24), linked, N-acetylglucosamine substituted (rxn10311_c0), EC 2.7.8.-
   24 UDP-N-acetylglucosamine + Anteisoheptadecanoyllipoteichoic acid (n=24), linked, unsubstituted ⇌ 24 UDP + Anteisoheptadecanoyllipoteichoic acid (n=24), linked, N-acetyl-D-glucosamine  (cytosol)
   Genes: HALHY_RS12555

89. citrate hydroxymutase (rxn00973_c0), EC 4.2.1.3
   Citrate ⇌ Isocitrate  (cytosol)
   Genes: HALHY_RS12615

90. DNA replication (rxn13783_c0)
   → DNA replication  (cytosol)
   Genes: HALHY_RS27010 and HALHY_RS14875 and HALHY_RS15980 and HALHY_RS13840 and HALHY_RS01500 and HALHY_RS28585 and HALHY_RS02170 and HALHY_RS10400 and HALHY_RS13765 and HALHY_RS07345 and HALHY_RS18070 and HALHY_RS16960 and HALHY_RS00005 and HALHY_RS30085 and HALHY_RS33205 and HALHY_RS21610 and HALHY_RS18685 and HALHY_RS33540 and HALHY_RS28215 and HALHY_RS13520 and HALHY_RS13255 and HALHY_RS01925 and HALHY_RS02550 and HALHY_RS19830 and HALHY_RS09370

91. aminopeptidase (rxn12637_c0), EC 3.4.13.18
   H2O + gly-asp-L ⇌ Glycine + L-Aspartate  (cytosol)
   Genes: (HALHY_RS23870 and HALHY_RS32485) or (HALHY_RS23210 and HALHY_RS13195) or (HALHY_RS01120 and HALHY_RS10345 and HALHY_RS11525)

92. Gly-Phe aminopeptidase (rxn12846_c0), EC 3.4.11.2
   H2O + Gly-Phe ⇌ Glycine + L-Phenylalanine  (cytosol)
   Genes: (HALHY_RS23870 and HALHY_RS32485) or (HALHY_RS23210 and HALHY_RS13195) or (HALHY_RS01120 and HALHY_RS10345 and HALHY_RS11525)

93. aminopeptidase (rxn12641_c0), EC 3.4.13.18
   H2O + L-alanylglycine ⇌ Glycine + L-Alanine  (cytosol)
   Genes: (HALHY_RS23870 and HALHY_RS32485) or (HALHY_RS23210 and HALHY_RS13195) or (HALHY_RS11525 and HALHY_RS10345 and HALHY_RS01120)

94. Gly-Try aminopeptidase (rxn12847_c0), EC 3.4.11.2
   H2O + Gly-Tyr ⇌ Glycine + L-Tyrosine  (cytosol)
   Genes: (HALHY_RS23870 and HALHY_RS32485) or (HALHY_RS23210 and HALHY_RS13195) or (HALHY_RS01120 and HALHY_RS10345 and HALHY_RS11525)

95. aminopeptidase (rxn12646_c0), EC 3.4.13.18
   H2O + Gly-Gln ⇌ Glycine + L-Glutamine  (cytosol)
   Genes: (HALHY_RS23870 and HALHY_RS32485) or (HALHY_RS23210 and HALHY_RS13195) or (HALHY_RS11525 and HALHY_RS10345 and HALHY_RS01120)

96. Gly-Cys aminopeptidase (rxn12844_c0), EC 3.4.11.2
   H2O + Gly-Cys ⇌ Glycine + L-Cysteine  (cytosol)
   Genes: (HALHY_RS23870 and HALHY_RS32485) or (HALHY_RS23210 and HALHY_RS13195) or (HALHY_RS01120 and HALHY_RS10345 and HALHY_RS11525)

97. methionyl aminopeptidase (rxn12634_c0)
   H2O + gly-glu-L ⇌ L-Glutamate + Glycine  (cytosol)
   Genes: (HALHY_RS23870 and HALHY_RS32485) or (HALHY_RS23210 and HALHY_RS13195) or (HALHY_RS11525 and HALHY_RS10345 and HALHY_RS01120)

98. 10-Formyltetrahydrofolate:L-glutamate ligase (ADP-forming) (rxn01210_c0), EC 6.3.2.12, 6.3.2.17
   ATP + L-Glutamate + 10-Formyltetrahydrofolate → ADP + Phosphate + H+ + 10-Formyl-THF-L-glutamate  (cytosol)
   Genes: HALHY_RS26895